Y_pseudotuberculosis (behzadk/ParaGEM): Glycine and Serine Metabolism
Organism: an organism or community that the file does not name
12 reactions and 14 genes.
The model file names no subsystems; reactions are grouped by the subsystem or pathway that their identifiers have in BiGG, VMH, KEGG or MetaCyc, so a group may be only a fragment of its pathway.

- NADP+ + D-Serine ⇌ 2-Aminomalonate semialdehyde + H+ + NADPH in the cytosol. D-serine dehydrogenase, encoded by AJJ61169_1.
- NADP+ + L-Serine ⇌ 2-Aminomalonate semialdehyde + H+ + NADPH in the cytosol. L-serine dehydrogenase (EC 1.1.1.276), encoded by AJJ61169_1.
- ATP + (R)-Glycerate → D-Glycerate 2-phosphate + ADP + H+ in the cytosol. Glycerate kinase (EC 2.7.1.31), encoded by AJJ58134_1.
- 3-Phospho-D-glycerate + NAD+ → 3-Phosphohydroxypyruvate + H+ + NADH in the cytosol. Phosphoglycerate dehydrogenase (EC 1.1.1.95), encoded by AJJ59028_1 or AJJ59937_1.
- 3-Phosphohydroxypyruvate + L-Glutamate → 2-Oxoglutarate + O-Phospho-L-serine in the cytosol. Phosphoserine transaminase (EC 2.6.1.52), encoded by AJJ58568_1.
- H2O + O-Phospho-L-serine → Phosphate + L-Serine in the cytosol. Phosphoserine phosphatase (L-serine) (EC 3.1.3.3), encoded by AJJ57309_1 or AJJ58842_1 or AJJ59050_1.
- L-Serine + 5,6,7,8-Tetrahydrofolate ⇌ Glycine + H2O + 5,10-Methylenetetrahydrofolate in the cytosol. Glycine hydroxymethyltransferase, reversible (EC 2.1.2.1), encoded by AJJ60929_1.
- Acetyl-CoA + Glycine ⇌ L-2-Amino-3-oxobutanoate + CoA in the cytosol. Glycine C-acetyltransferase (EC 2.3.1.37), encoded by AJJ58528_1.
- L-Serine → Ammonium + Pyruvate in the cytosol. L-serine deaminase (EC 4.3.1.19), encoded by AJJ58882_1 or AJJ60098_1.
- H2O + O-Phospho-L-serine → Phosphate + L-Serine in the periplasm. Phospho-L-serine phosphatase (periplasmic) (EC 3.1.3.3), no gene assigned.
- H2O + O2 + Sarcosine → Formaldehyde + Glycine + Hydrogen peroxide in the cytosol. Sarcosine oxidase (EC 1.5.3.1), encoded by AJJ59593_1.
- NAD+ + L-Threonine → L-2-Amino-3-oxobutanoate + H+ + NADH in the cytosol. L-threonine dehydrogenase (EC 1.1.1.103), encoded by AJJ60616_1.

Genes: AJJ61169_1, AJJ60929_1, AJJ58528_1, AJJ58134_1, AJJ59028_1, AJJ59937_1, AJJ58568_1, AJJ57309_1, AJJ58842_1, AJJ59050_1, AJJ59593_1, AJJ58882_1, AJJ60098_1, AJJ60616_1